Aliivibrio_sp_A20_bc64_testmultiplegenomes (TheMEMOLab/SalmonMicrobialGenomeAtlas_SMGA): Citric acid cycle
Organism: an organism or community that the file does not name
18 reactions and 19 genes.

1. aconitase (half-reaction A, Citrate hydro-lyase), EC 4.2.1.3
   Citrate ⇌ cis-Aconitate + H2O  (cytosol)
   Genes: Aliivibrio_sp._A20_bc64__testmultiplegenomes.RAST.CDS.305

2. aconitase (half-reaction B, Isocitrate hydro-lyase), EC 4.2.1.3
   cis-Aconitate + H2O ⇌ Isocitrate  (cytosol)
   Genes: Aliivibrio_sp._A20_bc64__testmultiplegenomes.RAST.CDS.305

3. Isocitrate lyase, EC 4.1.3.1
   Isocitrate → glyoxylate + Succinate  (cytosol)
   Genes: Aliivibrio_sp._A20_bc64__testmultiplegenomes.RAST.CDS.1314

4. succinate dehydrogenase, EC 1.3.5.1
   FAD + Succinate ⇌ FADH2 + Fumarate  (cytosol)
   Genes: Aliivibrio_sp._A20_bc64__testmultiplegenomes.RAST.CDS.2602 or Aliivibrio_sp._A20_bc64__testmultiplegenomes.RAST.CDS.2603 or Aliivibrio_sp._A20_bc64__testmultiplegenomes.RAST.CDS.960 or Aliivibrio_sp._A20_bc64__testmultiplegenomes.RAST.CDS.959

5. fumarate reductase
   Fumarate + Menaquinol 8 → Menaquinone 8 + Succinate  (cytosol)
   Genes: Aliivibrio_sp._A20_bc64__testmultiplegenomes.RAST.CDS.959 and Aliivibrio_sp._A20_bc64__testmultiplegenomes.RAST.CDS.2603 and Aliivibrio_sp._A20_bc64__testmultiplegenomes.RAST.CDS.2602 and Aliivibrio_sp._A20_bc64__testmultiplegenomes.RAST.CDS.960

6. succinate dehydrogenase (irreversible)
   Ubiquinone-8 + Succinate → Fumarate + Ubiquinol-8  (cytosol)
   Genes: Aliivibrio_sp._A20_bc64__testmultiplegenomes.RAST.CDS.962 or (Aliivibrio_sp._A20_bc64__testmultiplegenomes.RAST.CDS.959 and Aliivibrio_sp._A20_bc64__testmultiplegenomes.RAST.CDS.2603 and Aliivibrio_sp._A20_bc64__testmultiplegenomes.RAST.CDS.2602 and Aliivibrio_sp._A20_bc64__testmultiplegenomes.RAST.CDS.960) or Aliivibrio_sp._A20_bc64__testmultiplegenomes.RAST.CDS.2600 or Aliivibrio_sp._A20_bc64__testmultiplegenomes.RAST.CDS.2601 or Aliivibrio_sp._A20_bc64__testmultiplegenomes.RAST.CDS.961

7. fumarate reductase, EC 1.3.99.1
   2-Demethylmenaquinol 8 + Fumarate → 2-Demethylmenaquinone 8 + Succinate  (cytosol)
   Genes: Aliivibrio_sp._A20_bc64__testmultiplegenomes.RAST.CDS.959 and Aliivibrio_sp._A20_bc64__testmultiplegenomes.RAST.CDS.2603 and Aliivibrio_sp._A20_bc64__testmultiplegenomes.RAST.CDS.2602 and Aliivibrio_sp._A20_bc64__testmultiplegenomes.RAST.CDS.960

8. succinyl-CoA synthetase (ADP-forming), EC 6.2.1.5
   ATP + CoA + Succinate ⇌ ADP + phosphate + Succinyl-CoA  (cytosol)
   Genes: Aliivibrio_sp._A20_bc64__testmultiplegenomes.RAST.CDS.2597 and Aliivibrio_sp._A20_bc64__testmultiplegenomes.RAST.CDS.2596

9. succinyl-CoA:enzyme N6-(dihydrolipoyl)lysine S-succinyltransferase, irreversible
   dihydrolipoamide + Succinyl-CoA → S-Succinyldihydrolipoamide + CoA  (cytosol)
   Genes: Aliivibrio_sp._A20_bc64__testmultiplegenomes.RAST.CDS.2598

10. 3-Carboxy-1-hydroxypropyl-ThPP:lipoamide
   3-Carboxy-1-hydroxypropyl-ThPP + lipoamide ⇌ S-Succinyldihydrolipoamide + Thiamine diphosphate  (cytosol)
   Genes: Aliivibrio_sp._A20_bc64__testmultiplegenomes.RAST.CDS.2599

11. 2-oxoglutarate dehydrogenase
   2-Oxoglutarate + H+ + Thiamine diphosphate → 3-Carboxy-1-hydroxypropyl-ThPP + CO2  (cytosol)
   Genes: Aliivibrio_sp._A20_bc64__testmultiplegenomes.RAST.CDS.2599

12. fumarate reductase
   Fumarate + Ubiquinol-8 → Ubiquinone-8 + Succinate  (cytosol)

13. Fumarase, EC 4.2.1.2
   Fumarate + H2O ⇌ L-malate  (cytosol)
   Genes: Aliivibrio_sp._A20_bc64__testmultiplegenomes.RAST.CDS.2227

14. Malate Dehydrogenase, EC 1.1.1.299, 1.1.1.37
   L-malate + NAD+ ⇌ H+ + NADH + Oxaloacetate  (cytosol)
   Genes: Aliivibrio_sp._A20_bc64__testmultiplegenomes.RAST.CDS.462

15. Oxaloacetate synthase, reversible
   Citrate + CoA + H+ ⇌ Acetyl-CoA + H2O + Oxaloacetate  (cytosol)
   Genes: Aliivibrio_sp._A20_bc64__testmultiplegenomes.RAST.CDS.2604

16. phosphoenolpyruvate carboxykinase, EC 4.1.1.49
   ATP + Oxaloacetate → ADP + CO2 + Phosphoenolpyruvate  (cytosol)
   Genes: Aliivibrio_sp._A20_bc64__testmultiplegenomes.RAST.CDS.816

17. malic enzyme (NAD), EC 1.1.1.38, 1.1.1.39
   L-malate + NAD+ → CO2 + NADH + Pyruvate  (cytosol)
   Genes: Aliivibrio_sp._A20_bc64__testmultiplegenomes.RAST.CDS.1752

18. succinate dehyrdogenase
   FADH2 + Ubiquinone-8 ⇌ FAD + Ubiquinol-8  (cytosol)
   Genes: Aliivibrio_sp._A20_bc64__testmultiplegenomes.RAST.CDS.2603 or Aliivibrio_sp._A20_bc64__testmultiplegenomes.RAST.CDS.2602